KBase model GCF_000015405.1: One carbon pool by folate
Organism: Mycobacterium sp. KMS
7 reactions and 6 genes.
The model file names no subsystems; reactions are grouped by the subsystem or pathway that their identifiers have in BiGG, VMH, KEGG or MetaCyc, so a group may be only a fragment of its pathway.

1. 5-methyltetrahydrofolate:NADP+ oxidoreductase (rxn00910_c0), EC 1.5.1.20
   NADP + 5-Methyltetrahydrofolate <=> NADPH + H+ + 5-10-Methylenetetrahydrofolate  (cytosol)
   Genes: MKMS_RS07775
   KEGG R01224

2. 5,10-methylenetetrahydrofolate:NADP+ oxidoreductase (rxn00907_c0), EC 1.5.1.5
   NADP + 5-10-Methylenetetrahydrofolate <=> NADPH + 5-10-Methenyltetrahydrofolate  (cytosol)
   Genes: MKMS_RS06065
   KEGG R01220

3. 5,10-Methenyltetrahydrofolate 5-hydrolase(decyclizing) (rxn01211_c0), EC 3.5.4.9
   H2O + 5-10-Methenyltetrahydrofolate <=> H+ + 10-Formyltetrahydrofolate  (cytosol)
   Genes: MKMS_RS06065
   KEGG R01655

4. 5-methyltetrahydrofolate:NAD+ oxidoreductase (rxn04954_c0), EC 1.5.1.20
   NAD + 5-Methyltetrahydrofolate <=> NADH + H+ + 5-10-Methylenetetrahydrofolate  (cytosol)
   Genes: MKMS_RS07775
   KEGG R07168

5. 5-Formyltetrahydrofolate cyclo-ligase (ADP-forming) (rxn01653_c0), EC 6.3.3.2
   ATP + 5-Formyltetrahydrofolate => ADP + Phosphate + 5-10-Methenyltetrahydrofolate  (cytosol)
   Genes: MKMS_RS21830
   KEGG R02301

6. 5,6,7,8-Tetrahydrofolate:NADP+ oxidoreductase (rxn00686_c0), EC 1.5.1.3
   NADP + Tetrahydrofolate <=> NADPH + H+ + Dihydrofolate  (cytosol)
   Genes: MKMS_RS13350 and MKMS_RS10720 and MKMS_RS08035
   KEGG R00939

7. Dihydrofolate:NADP+ oxidoreductase (rxn01602_c0), EC 1.5.1.3
   NADP + Dihydrofolate <=> NADPH + H+ + Folate  (cytosol)
   Genes: MKMS_RS13350 and MKMS_RS10720 and MKMS_RS08035
   KEGG R02236